Sulfur metabolism in Streptococcus agalactiae GB00929
Subsystem of AGORA2 Streptococcus agalactiae GB00929, a genome-scale metabolic model of Streptococcus agalactiae GB00929, version 2.01. It holds 5 reactions and 11 genes.

reaction | equation | compartment | EC | gene rule | PMID
ACOASL: S-Alkyl-L-cysteine S-oxide alkyl-sulfenate-lyase | S-Alkyl-L-cysteine S-oxide <-> 2-aminoacrylic acid + Alkyl sulfenate | cytosol | - | WP_000568323.1 or SAG0362_RS121375 | -
H2O2OR: thiol-containing-reductant:hydroperoxide oxidoreductase | 2 Aryl thiol + Hydroperoxide <-> H2O + alcohol + Oxidized thiol-containing reductant (R-S-S-R) | cytosol | - | WP_000060540.1 | -
MESAAOR: 2-mercaptoethanesulfonate,acetoacetate:NADP+ oxidoreductase | Acetoacetate + Coenzyme M + NADP+ <-> CO2 + NADPH + 2-(2-Oxopropylthio)ethanesulfonate | cytosol | - | WP_000272353.1 | -
TRDRr: Thioredoxin reductase (EC 1.8.1.9) | H+ + NADPH + Oxidized thioredoxin <-> NADP+ + Reduced thioredoxin | cytosol | 1.8.1.9 | SAG0362_RS116175 or SAG0362_RS114105 | -
TSULST: Thiosulfate thiol sulfurtransferase | 2 Reduced glutathione + thiosulfate(2-) <-> Oxidized glutathione + Hydrogen sulfide + Sulfite | cytosol | - | SAG0362_RS119485 or WP_000638895.1 or WP_000863499.1 or WP_000173341.1 or WP_000639600.1 | -

Genes: WP_000568323.1, SAG0362_RS121375, WP_000060540.1, WP_000272353.1, SAG0362_RS116175, SAG0362_RS114105, SAG0362_RS119485, WP_000638895.1, WP_000863499.1, WP_000173341.1, WP_000639600.1